# De Novo Triacylglycerol Biosynthesis TG(14:0/18:2(9Z,12Z)/16:0) (SMP0016601, PW017476)

Organism: Homo sapiens
Category: Metabolite Pathway / Metabolic

## Reactions and transport
1. NADH + Dihydroxyacetone phosphate + Hydrogen Ion => NAD + Glycerol 3-phosphate; enzyme: Glycerol-3-phosphate dehydrogenase [NAD(+)], cytoplasmic (GPD1)
2. Tetradecanoyl-CoA + Glycerol 3-phosphate => Coenzyme A + LPA(14:0/0:0); enzyme: Glycerol-3-phosphate acyltransferase 1, mitochondrial (GPAM)
3. Linoleoyl-CoA + LPA(14:0/0:0) => Coenzyme A + PA(14:0/18:2(9Z,12Z)); enzyme: 1-acyl-sn-glycerol-3-phosphate acyltransferase alpha (AGPAT1)
4. Water + PA(14:0/18:2(9Z,12Z)) => DG(14:0/18:2(9Z,12Z)/0:0) + Phosphate; enzyme: Phosphatidate phosphatase LPIN1 (LPIN1)
5. Palmityl-CoA + DG(14:0/18:2(9Z,12Z)/0:0) => Coenzyme A + TG(14:0/18:2(9Z,12Z)/16:0); enzyme: Diacylglycerol O-acyltransferase 1 (DGAT1)

## Linked pathways
Glycolysis via Dihydroxyacetone phosphate

## Proteins
Glycerol-3-phosphate acyltransferase 1, mitochondrial (GPAM, Q9HCL2); Glycerol-3-phosphate dehydrogenase [NAD(+)], cytoplasmic (GPD1, P21695); 1-acyl-sn-glycerol-3-phosphate acyltransferase alpha (AGPAT1, Q99943); Diacylglycerol O-acyltransferase 1 (DGAT1, O75907); Phosphatidate phosphatase LPIN1 (LPIN1, Q14693)

## Metabolites
Coenzyme A; DG(14:0/18:2(9Z,12Z)/0:0); Dihydroxyacetone phosphate; Glycerol 3-phosphate; Hydrogen Ion; LPA(14:0/0:0); Linoleoyl-CoA; NAD; NADH; PA(14:0/18:2(9Z,12Z)); Palmityl-CoA; Phosphate; TG(14:0/18:2(9Z,12Z)/16:0); Tetradecanoyl-CoA; Water

## Summary
A triglyceride (TG, triacylglycerol, TAG, or triacylglyceride) is an ester derived from glycerol and three fatty acids. Triglycerides are the main constituents of body fat in humans and other animals, as well as vegetable fat. They are also present in the blood to enable the bidirectional transference of adipose fat and blood glucose from the liver, and are a major component of human skin oils. (Wikipedia) De novo biosynthesis of triglycerides is also known as the phosphatidic acid pathway, and it is mainly associated with the liver and adipose tissue. All membrane-localized enzymes are coloured dark green in the image. First, dihydroxyacetone phosphate (or glycerone phosphate) from glycolysis is used by the cytosolic enzyme glycerol-3-phosphate dehydrogenase [NAD(+)] to synthesize sn-glycerol 3-phosphate. Second, the mitochondrial outer membrane enzyme glycerol-3-phosphate acyltransferase esterifies an acyl-group to the sn-1 position of sn-glycerol 3-phosphate to form 1-acyl-sn-glycerol 3-phosphate (lysophosphatidic acid or LPA). The next three steps are localized to the endoplasmic reticulum membrane. The enzyme 1-acyl-sn-glycerol-3-phosphate acyltransferase converts LPA into phosphatidic acid (1,2-diacyl-sn-glycerol 3-phosphate) by esterifying an acyl-group to the sn-2 position of the glycerol backbone. Next, magnesium-dependent phosphatidate phosphatase catalyzes the conversion of phosphatidic acid into diacylglycerol. Last, the enzyme diacylglycerol O-acyltransferase synthesizes triacylglycerol from diacylglycerol and a fatty acyl-CoA.

## References
PMID 18238778, PMID 21873652, PMID 16214399, PMID 8944226, PMID 24549054, PMID 7772607, PMID 14702039, PMID 17974005